Pathway: Biosynthesis of cofactors - Halobacterium sp. NMX12-1
KEGG pathway hanx01240
Organism: Halobacterium sp. NMX12-1 (Prokaryotes > Archaea > Methanobacteriota > Halobacterium)
Projected from a reference pathway through KEGG orthologs, so not all of it need apply to this organism.
Only part of this genome's gene assignments is listed here.
Class: Pathway map

Pyrimidine ribonucleotide biosynthesis, UMP => UDP/UTP,CDP/CTP (module M00052, complete in this genome)
Step 1: UMP <=> UDP. ATP + UMP <=> ADP + UDP (R00158, EC 2.7.4.22). Catalysed by uridylate kinase: pyrH (ABSL23_02565).
Step 2: UDP <=> UTP. ATP + UDP <=> ADP + UTP (R00156, EC 2.7.4.6). Catalysed by nucleoside-diphosphate kinase: ndk (ABSL23_13775).
Step 3: UTP => CTP. ATP + UTP + Ammonia <=> ADP + Orthophosphate + CTP (R00571, EC 6.3.4.2). Catalysed by CTP synthase: ABSL23_14910. Alternatively: ATP + UTP + L-Glutamine + H2O <=> ADP + Orthophosphate + CTP + L-Glutamate (R00573, EC 6.3.4.2). Catalysed by CTP synthase: ABSL23_14910.
Step 4: CTP <=> CDP. ATP + CDP <=> ADP + CTP (R00570, EC 2.7.4.6). Catalysed by nucleoside-diphosphate kinase: ndk.

Coenzyme A biosynthesis, archaea, 2-oxoisovalerate => 4-phosphopantoate => CoA (module M00914, complete in this genome)
Step 1: 3-Methyl-2-oxobutanoic acid => 2-Dehydropantoate. 5,10-Methylenetetrahydrofolate + 3-Methyl-2-oxobutanoic acid + H2O <=> Tetrahydrofolate + 2-Dehydropantoate (R01226, EC 2.1.2.11). Catalysed by 3-methyl-2-oxobutanoate hydroxymethyltransferase: panB (ABSL23_13950).
Step 2: 2-Dehydropantoate => (R)-Pantoate. Reaction R02472.
Step 3: (R)-Pantoate => (R)-4-Phosphopantoate. Reaction R09378.
Step 4: (R)-4-Phosphopantoate => D-4'-Phosphopantothenate. ATP + (R)-4-Phosphopantoate + beta-Alanine <=> AMP + Diphosphate + D-4'-Phosphopantothenate (R09379, EC 6.3.2.36). Catalysed by 4-phosphopantoate---beta-alanine ligase: ABSL23_06970.
Step 5: D-4'-Phosphopantothenate => (R)-4'-Phosphopantothenoyl-L-cysteine. CTP + D-4'-Phosphopantothenate + L-Cysteine <=> CMP + Diphosphate + (R)-4'-Phosphopantothenoyl-L-cysteine (R04231, EC 6.3.2.5). Catalysed by phosphopantothenoylcysteine decarboxylase / phosphopantothenate---cysteine ligase: coaBC (ABSL23_08735).
Step 6: (R)-4'-Phosphopantothenoyl-L-cysteine => Pantetheine 4'-phosphate. (R)-4'-Phosphopantothenoyl-L-cysteine <=> Pantetheine 4'-phosphate + CO2 (R03269, EC 4.1.1.36). Catalysed by phosphopantothenoylcysteine decarboxylase / phosphopantothenate---cysteine ligase: coaBC.
Step 7: Pantetheine 4'-phosphate => Dephospho-CoA. Reaction R03035.
Step 8: Dephospho-CoA => CoA. Reaction R12608.

Thiamine biosynthesis, archaea, AIR (+ NAD+) => TMP/TPP (module M00896, complete in this genome)
Step 1: Glycine + NAD+ => ADP-5-ethyl-4-methylthiazole-2-carboxylate. Reaction R12026.
Step 2: ADP-5-ethyl-4-methylthiazole-2-carboxylate => 2-(2-Carboxy-4-methylthiazol-5-yl)ethyl phosphate. Reaction R10711.
Step 3: New starting compound: Aminoimidazole ribotide => 4-Amino-2-methyl-5-(phosphooxymethyl)pyrimidine. Aminoimidazole ribotide + S-Adenosyl-L-methionine <=> 4-Amino-2-methyl-5-(phosphooxymethyl)pyrimidine + 5'-Deoxyadenosine + L-Methionine + Formate + CO (R03472, EC 4.1.99.17). Catalysed by phosphomethylpyrimidine synthase: thiC (ABSL23_09660).
Step 4: 4-Amino-2-methyl-5-(phosphooxymethyl)pyrimidine => 4-Amino-5-hydroxymethyl-2-methylpyrimidine diphosphate. ATP + 4-Amino-2-methyl-5-(phosphooxymethyl)pyrimidine <=> ADP + 4-Amino-5-hydroxymethyl-2-methylpyrimidine diphosphate (R04509, EC 2.7.4.7). Catalysed by hydroxymethylpyrimidine kinase / phosphomethylpyrimidine kinase / thiamine-phosphate diphosphorylase: thiD (ABSL23_05445).
Step 5: 4-Amino-5-hydroxymethyl-2-methylpyrimidine diphosphate + 2-(2-Carboxy-4-methylthiazol-5-yl)ethyl phosphate => Thiamin monophosphate. 4-Amino-5-hydroxymethyl-2-methylpyrimidine diphosphate + 2-(2-Carboxy-4-methylthiazol-5-yl)ethyl phosphate <=> Thiamin monophosphate + Diphosphate + CO2 (R10712, EC 2.5.1.3). Catalysed by hydroxymethylpyrimidine kinase / phosphomethylpyrimidine kinase / thiamine-phosphate diphosphorylase: thiD.
Step 6: Thiamin monophosphate => Thiamin diphosphate. ATP + Thiamin monophosphate <=> ADP + Thiamin diphosphate (R00617, EC 2.7.4.16). Catalysed by thiamine-monophosphate kinase: thiL (ABSL23_02540).

Adenine ribonucleotide biosynthesis, IMP => ADP,ATP (module M00049, complete in this genome)
Step 1: IMP => N6-(1,2-Dicarboxyethyl)-AMP. Reaction R01135.
Step 2: N6-(1,2-Dicarboxyethyl)-AMP => AMP. N6-(1,2-Dicarboxyethyl)-AMP <=> Fumarate + AMP (R01083, EC 4.3.2.2). Catalysed by adenylosuccinate lyase: purB (ABSL23_07870).
Step 3: AMP => ADP. ATP + AMP <=> 2 ADP (R00127, EC 2.7.4.3). Catalysed by adenylate kinase: ABSL23_10920.
Step 4: ADP => ATP. ATP + NDP <=> ADP + Nucleoside triphosphate (R00331, EC 2.7.4.6). Catalysed by nucleoside-diphosphate kinase: ndk.

Heme biosynthesis, archaea, siroheme => heme (module M00847, complete in this genome)
Step 1: Siroheme => 12,18-Didecarboxysiroheme. Siroheme <=> 12,18-Didecarboxysiroheme + 2 CO2 (R12000, EC 4.1.1.111). Catalysed by siroheme decarboxylase: ABSL23_02010.
Step 2: 12,18-Didecarboxysiroheme => Fe-coproporphyrin III. Reaction R12001.
Step 3: Fe-coproporphyrin III => Heme. Fe-coproporphyrin III + 2 Hydrogen peroxide <=> Heme + 2 CO2 + 4 H2O (R11522, EC 1.3.98.5). Catalysed by hydrogen peroxide-dependent heme synthase: ABSL23_02585.

Siroheme biosynthesis, glutamyl-tRNA => siroheme (module M00846, partly present)
Step 1: L-Glutamyl-tRNA(Glu) => (S)-4-Amino-5-oxopentanoate. L-Glutamyl-tRNA(Glu) + NADPH + H+ <=> (S)-4-Amino-5-oxopentanoate + tRNA(Glu) + NADP+ (R04109, EC 1.2.1.70). Catalysed by glutamyl-tRNA reductase: hemA (ABSL23_15245).
Step 2: (S)-4-Amino-5-oxopentanoate => 5-Aminolevulinate. Reaction R02272.
Step 3: 5-Aminolevulinate => Porphobilinogen. 2 5-Aminolevulinate <=> Porphobilinogen + 2 H2O (R00036, EC 4.2.1.24). Catalysed by porphobilinogen synthase: hemB (ABSL23_03835).
Step 4: Porphobilinogen => Hydroxymethylbilane. 4 Porphobilinogen + H2O <=> Hydroxymethylbilane + 4 Ammonia (R00084, EC 2.5.1.61). Catalysed by hydroxymethylbilane synthase: hemC (ABSL23_03805).
Step 5: Hydroxymethylbilane => Uroporphyrinogen III. Reaction R03165.
Step 6: Uroporphyrinogen III => Precorrin 2. 2 S-Adenosyl-L-methionine + Uroporphyrinogen III <=> 2 S-Adenosyl-L-homocysteine + Precorrin 2 (R03194, EC 2.1.1.107). Catalysed by uroporphyrin-III C-methyltransferase: cobA (ABSL23_03800).
Step 7: Precorrin 2 => Sirohydrochlorin. Reaction R03947.
Step 8: Sirohydrochlorin => Siroheme. Reaction R02864.

F420 biosynthesis, archaea (module M00378, partly present)
Step 1: 5-Amino-6-(1-D-ribitylamino)uracil => 5-Amino-5-(4-hydroxybenzyl)-6-(D-ribitylimino)-5,6-dihydrouracil. 5-Amino-6-(1-D-ribitylamino)uracil + L-Tyrosine + S-Adenosyl-L-methionine <=> 5-Amino-5-(4-hydroxybenzyl)-6-(D-ribitylimino)-5,6-dihydrouracil + Iminoglycine + L-Methionine + 5'-Deoxyadenosine (R12161, EC 2.5.1.147). Catalysed by 5-amino-6-(D-ribitylamino)uracil---L-tyrosine 4-hydroxyphenyl transferase: cofH (ABSL23_02105).
Step 2: 5-Amino-5-(4-hydroxybenzyl)-6-(D-ribitylimino)-5,6-dihydrouracil => 7,8-Didemethyl-8-hydroxy-5-deazariboflavin. Reaction R12162.
Step 3: New starting compound: (2S)-2-Phospholactate => (2S)-Lactyl-2-diphospho-5'-guanosine. (2S)-2-Phospholactate + GTP <=> (2S)-Lactyl-2-diphospho-5'-guanosine + Diphosphate (R09397, EC 2.7.7.68). Catalysed by 2-phospho-L-lactate/phosphoenolpyruvate guanylyltransferase: cofC (ABSL23_02085).
Step 4: (2S)-Lactyl-2-diphospho-5'-guanosine + 7,8-Didemethyl-8-hydroxy-5-deazariboflavin => Coenzyme F420-0. 7,8-Didemethyl-8-hydroxy-5-deazariboflavin + (2S)-Lactyl-2-diphospho-5'-guanosine <=> Coenzyme F420-0 + GMP (R09398, EC 2.7.8.28). Catalysed by LPPG:FO 2-phospho-L-lactate transferase: cofD (ABSL23_14210).
Step 5: Coenzyme F420-0 => Coenzyme F420-1. Reaction R09399.
Step 6: Coenzyme F420-1 => Coenzyme F420. Reaction R09400.

Molybdenum cofactor biosynthesis, GTP => molybdenum cofactor (module M00880, partly present)
Step 1: GTP => (8S)-3',8-Cyclo-7,8-dihydroguanosine 5'-triphosphate. GTP + S-Adenosyl-L-methionine + Reduced acceptor <=> (8S)-3',8-Cyclo-7,8-dihydroguanosine 5'-triphosphate + 5'-Deoxyadenosine + L-Methionine + Acceptor (R09394, EC 4.1.99.22). Catalysed by GTP 3',8-cyclase: moaA (ABSL23_13640).
Step 2: (8S)-3',8-Cyclo-7,8-dihydroguanosine 5'-triphosphate => Precursor Z. (8S)-3',8-Cyclo-7,8-dihydroguanosine 5'-triphosphate + H2O <=> Precursor Z + Diphosphate (R11372, EC 4.6.1.17). Catalysed by cyclic pyranopterin monophosphate synthase: moaC (ABSL23_12810).
Step 3: Precursor Z => Molybdopterin. Precursor Z + 2 Thiocarboxy-[sulfur-carrier protein] <=> Molybdopterin + 2 Sulfur-carrier protein (R09395, EC 2.8.1.12). Catalysed by molybdopterin synthase catalytic subunit: ABSL23_02555.
Step 4: Molybdopterin => Adenylated molybdopterin. Reaction R09726.
Step 5: Adenylated molybdopterin => Molybdoenzyme molybdenum cofactor. Reaction R09735.

Lipoic acid biosynthesis, plants and bacteria, octanoyl-ACP => dihydrolipoyl-E2/H (module M00881, partly present)
Step 1: Octanoyl-[acp] => [Lipoyl-carrier protein E2]-N6-octanoyl-L-lysine. Reaction R12427.
Step 2: [Lipoyl-carrier protein E2]-N6-octanoyl-L-lysine => Enzyme N6-(dihydrolipoyl)lysine. [Lipoyl-carrier protein E2]-N6-octanoyl-L-lysine + [Fe-S] cluster scaffold protein carrying a [4Fe-4S]2+ cluster + 2 S-Adenosyl-L-methionine + 2 Reduced [2Fe-2S] ferredoxin + 8 H+ <=> Enzyme N6-(dihydrolipoyl)lysine + [Fe-S] cluster scaffold protein + 2 Hydrogen sulfide + 4 Fe2+ + 2 L-Methionine + 2 5'-Deoxyadenosine + 2 Oxidized [2Fe-2S] ferredoxin (R12423, EC 2.8.1.8). Catalysed by lipoyl synthase: lipA (ABSL23_04895).
Step 3: From the substrate of step 1: Octanoyl-[acp] => [Glycine cleavage system H]-N6-octanoyl-L-lysine. Reaction R12428.
Step 4: [Glycine cleavage system H]-N6-octanoyl-L-lysine => Dihydrolipoylprotein. [Glycine cleavage system H]-N6-octanoyl-L-lysine + [Fe-S] cluster scaffold protein carrying a [4Fe-4S]2+ cluster + 2 S-Adenosyl-L-methionine + 2 Reduced [2Fe-2S] ferredoxin + 8 H+ <=> Dihydrolipoylprotein + [Fe-S] cluster scaffold protein + 2 Hydrogen sulfide + 4 Fe2+ + 2 L-Methionine + 2 5'-Deoxyadenosine + 2 Oxidized [2Fe-2S] ferredoxin (R12424, EC 2.8.1.8). Catalysed by lipoyl synthase: lipA.

Further reactions
  Cobalt-precorrin 5A => Cobalt-precorrin 5B. Cobalt-precorrin 5A + H2O <=> Cobalt-precorrin 5B + Acetaldehyde (R07772, EC 3.7.1.12). Catalysed by cobalt-precorrin 5A hydrolase: cbiG (ABSL23_14335).
  Cobalt-dihydro-precorrin 6 => Cobalt-precorrin 7. Cobalt-dihydro-precorrin 6 + S-Adenosyl-L-methionine <=> Cobalt-precorrin 7 + S-Adenosyl-L-homocysteine + CO2 (R07774, EC 2.1.1.196). Catalysed by cobalt-precorrin-6B (C15)-methyltransferase: cbiT (ABSL23_14320).
  Cobyrinate => Cob(II)yrinate a,c diamide. Cobyrinate + 2 L-Glutamine + 2 ATP + 2 H2O <=> Cob(II)yrinate a,c diamide + 2 L-Glutamate + 2 ADP + 2 Orthophosphate (R05815, EC 6.3.5.11). Catalysed by cobyrinic acid a,c-diamide synthase: ABSL23_14410.
  Isochorismate => 2-Succinyl-5-enolpyruvyl-6-hydroxy-3-cyclohexene-1-carboxylate. Isochorismate + 2-Oxoglutarate <=> 2-Succinyl-5-enolpyruvyl-6-hydroxy-3-cyclohexene-1-carboxylate + CO2 (R08165, EC 2.2.1.9). Catalysed by 2-succinyl-5-enolpyruvyl-6-hydroxy-3-cyclohexene-1-carboxylate synthase: menD (ABSL23_11270).
  2-Succinylbenzoate => 2-Succinylbenzoyl-CoA. ATP + 2-Succinylbenzoate + CoA <=> AMP + Diphosphate + 2-Succinylbenzoyl-CoA (R04030, EC 6.2.1.26). Catalysed by o-succinylbenzoate---CoA ligase: menE (ABSL23_11210).
  2-Succinylbenzoyl-CoA => 1,4-Dihydroxy-2-naphthoyl-CoA. 2-Succinylbenzoyl-CoA <=> 1,4-Dihydroxy-2-naphthoyl-CoA + H2O (R07263, EC 4.1.3.36). Catalysed by naphthoate synthase: ABSL23_11260.
  Hydrogenobyrinate => Hydrogenobyrinate a,c diamide. Hydrogenobyrinate + 2 L-Glutamine + 2 ATP + 2 H2O <=> Hydrogenobyrinate a,c diamide + 2 Orthophosphate + 2 L-Glutamate + 2 ADP (R05224, EC 6.3.5.9). Catalysed by cobyrinic acid a,c-diamide synthase: ABSL23_14410.
  Hydrogenobyrinate a,c diamide => Cob(II)yrinate a,c diamide. Hydrogenobyrinate a,c diamide + Cobalt ion + ATP + H2O <=> Cob(II)yrinate a,c diamide + Orthophosphate + ADP + H+ (R05227, EC 6.6.1.2). Catalysed by cobaltochelatase CobN: cobN (ABSL23_14375).
  D-Ribulose 5-phosphate => L-3,4-Dihydroxybutan-2-one 4-phosphate. D-Ribulose 5-phosphate <=> L-3,4-Dihydroxybutan-2-one 4-phosphate + Formate (R07281, EC 4.1.99.12). Catalysed by 3,4-dihydroxy 2-butanone 4-phosphate synthase: ribB (ABSL23_03050).
  5-Amino-6-(1-D-ribitylamino)uracil + L-3,4-Dihydroxybutan-2-one 4-phosphate => 6,7-Dimethyl-8-(D-ribityl)lumazine. 5-Amino-6-(1-D-ribitylamino)uracil + L-3,4-Dihydroxybutan-2-one 4-phosphate <=> 6,7-Dimethyl-8-(D-ribityl)lumazine + 2 H2O + Orthophosphate (R04457, EC 2.5.1.78). Catalysed by 6,7-dimethyl-8-ribityllumazine synthase: ribH (ABSL23_08335).
  Adenosyl cobyrinate hexaamide => Adenosyl cobinamide. ATP + Adenosyl cobyrinate hexaamide + (R)-1-Aminopropan-2-ol <=> ADP + Orthophosphate + Adenosyl cobinamide (R07302, EC 6.3.1.10). Catalysed by adenosylcobinamide-phosphate synthase: cbiB (ABSL23_14430).
  Adenosyl cobyrinate hexaamide => Adenosyl cobinamide phosphate. Adenosyl cobyrinate hexaamide + D-1-Aminopropan-2-ol O-phosphate + ATP <=> Adenosyl cobinamide phosphate + ADP + Orthophosphate (R06529, EC 6.3.1.10). Catalysed by adenosylcobinamide-phosphate synthase: cbiB.
  Adenosine-GDP-cobinamide + alpha-Ribazole => Cobamide coenzyme. Cobamide coenzyme + GMP <=> Adenosine-GDP-cobinamide + alpha-Ribazole (R05223, EC 2.7.8.26). Catalysed by adenosylcobinamide-GDP ribazoletransferase: cobS (ABSL23_14435).
  3-Hydroxy-L-kynurenine => 3-Hydroxyanthranilate. 3-Hydroxy-L-kynurenine + H2O <=> 3-Hydroxyanthranilate + L-Alanine (R02668, EC 3.7.1.3). Catalysed by kynureninase: kynU (ABSL23_10430).
  6-(Hydroxymethyl)-7,8-dihydropterin => Dihydropteroate. 6-(Hydroxymethyl)-7,8-dihydropterin + 4-Aminobenzoate <=> Dihydropteroate + H2O (R03066, EC 2.5.1.15). Catalysed by dihydropteroate synthase: folP (ABSL23_11630).
  6-Hydroxymethyl-7,8-dihydropterin diphosphate => Dihydropteroate. 6-Hydroxymethyl-7,8-dihydropterin diphosphate + 4-Aminobenzoate <=> Diphosphate + Dihydropteroate (R03067, EC 2.5.1.15). Catalysed by dihydropteroate synthase: folP.
  UDP-glucose => UDP-glucuronate. UDP-glucose + H2O + 2 NAD+ <=> UDP-glucuronate + 2 NADH + 2 H+ (R00286, EC 1.1.1.22). Catalysed by UDPglucose 6-dehydrogenase: aglM (ABSL23_05920).
  L-Glutamine => Carbamoyl phosphate. 2 ATP + L-Glutamine + HCO3- + H2O <=> 2 ADP + Orthophosphate + L-Glutamate + Carbamoyl phosphate (R00575, EC 6.3.5.5). Catalysed by carbamoyl-phosphate synthase large subunit: carB (ABSL23_15020); carbamoyl-phosphate synthase small subunit: carA (ABSL23_14995).
  Carbamoyl phosphate => N-Carbamoyl-L-aspartate. Carbamoyl phosphate + L-Aspartate <=> Orthophosphate + N-Carbamoyl-L-aspartate (R01397, EC 2.1.3.2). Catalysed by aspartate carbamoyltransferase catalytic subunit: pyrB (ABSL23_12905); aspartate carbamoyltransferase regulatory subunit: pyrI (ABSL23_12900).
  Orotate + 5-Phospho-alpha-D-ribose 1-diphosphate => Orotidine 5'-phosphate. Orotidine 5'-phosphate + Diphosphate <=> Orotate + 5-Phospho-alpha-D-ribose 1-diphosphate (R01870, EC 2.4.2.10). Catalysed by orotate phosphoribosyltransferase: pyrE (ABSL23_03010).
  Orotidine 5'-phosphate => UMP. Orotidine 5'-phosphate <=> UMP + CO2 (R00965, EC 4.1.1.23). Catalysed by orotidine-5'-phosphate decarboxylase: pyrF (ABSL23_01715).
  L-Tyrosine => Tyramine. L-Tyrosine <=> Tyramine + CO2 (R00736, EC 4.1.1.25). Catalysed by tyrosine decarboxylase / aspartate 1-decarboxylase: mfnA (ABSL23_07320).
  L-Aspartate => beta-Alanine. L-Aspartate <=> beta-Alanine + CO2 (R00489, EC 4.1.1.11). Catalysed by tyrosine decarboxylase / aspartate 1-decarboxylase: mfnA.
  Tetrahydrofolate => 5,10-Methylenetetrahydrofolate. 5,10-Methylenetetrahydrofolate + Glycine + H2O <=> Tetrahydrofolate + L-Serine (R00945, EC 2.1.2.1). Catalysed by glycine hydroxymethyltransferase: glyA (ABSL23_13175).
  D-Ribose 5-phosphate + D-Glyceraldehyde 3-phosphate + L-Glutamine => Pyridoxal phosphate. D-Ribose 5-phosphate + D-Glyceraldehyde 3-phosphate + L-Glutamine <=> Pyridoxal phosphate + L-Glutamate + 3 H2O + Orthophosphate (R10089, EC 4.3.3.6). Catalysed by pyridoxal 5'-phosphate synthase pdxS subunit: pdxS (ABSL23_15150); pyridoxal 5'-phosphate synthase pdxT subunit: pdxT (ABSL23_05410).
  Heme => Heme O. Heme + H2O + trans,trans-Farnesyl diphosphate <=> Heme O + Diphosphate (R07411, EC 2.5.1.141). Catalysed by heme o synthase: cyoE (ABSL23_08170).
  4-Methyl-5-(2-phosphooxyethyl)thiazole + 4-Amino-5-hydroxymethyl-2-methylpyrimidine diphosphate => Thiamin monophosphate. 4-Amino-5-hydroxymethyl-2-methylpyrimidine diphosphate + 4-Methyl-5-(2-phosphooxyethyl)thiazole <=> Diphosphate + Thiamin monophosphate (R03223, EC 2.5.1.3). Catalysed by hydroxymethylpyrimidine kinase / phosphomethylpyrimidine kinase / thiamine-phosphate diphosphorylase: thiD.
  4-Amino-5-hydroxymethyl-2-methylpyrimidine => 4-Amino-2-methyl-5-(phosphooxymethyl)pyrimidine. ATP + 4-Amino-5-hydroxymethyl-2-methylpyrimidine <=> ADP + 4-Amino-2-methyl-5-(phosphooxymethyl)pyrimidine (R03471, EC 2.7.1.49). Catalysed by hydroxymethylpyrimidine kinase / phosphomethylpyrimidine kinase / thiamine-phosphate diphosphorylase: thiD.
  Enzyme N6-(dihydrolipoyl)lysine <=> Enzyme N6-(lipoyl)lysine. Enzyme N6-(dihydrolipoyl)lysine + NAD+ <=> Enzyme N6-(lipoyl)lysine + NADH + H+ (R07618, EC 1.8.1.4). Catalysed by dihydrolipoyl dehydrogenase: lpdA (ABSL23_04875).
  Octanoic acid => [Lipoyl-carrier protein E2]-N6-octanoyl-L-lysine. ATP + Octanoic acid + Lipoyl-carrier protein E2 <=> [Lipoyl-carrier protein E2]-N6-octanoyl-L-lysine + AMP + Diphosphate (R12429, EC 6.3.1.20). Catalysed by lipoate---protein ligase: ABSL23_06765.

Modules complete in this genome
  Adenine ribonucleotide biosynthesis, IMP => ADP,ATP (M00049)
  Pyrimidine ribonucleotide biosynthesis, UMP => UDP/UTP,CDP/CTP (M00052)
  Heme biosynthesis, archaea, siroheme => heme (M00847)
  Coenzyme A biosynthesis, archaea, 2-oxoisovalerate => 4-phosphopantoate => CoA (M00914)
  Pyridoxal phosphate biosynthesis, R5P + glyceraldehyde-3P + glutamine => pyridoxal-P (M00916)
  Thiamine biosynthesis, archaea, AIR (+ NAD+) => TMP/TPP (M00896)
